KBase model GCF_000006945.2: Citrate cycle (TCA cycle)
Organism: Salmonella enterica subsp. enterica serovar Typhimurium str. LT2
11 reactions and 13 genes.
The model file names no subsystems; reactions are grouped by the subsystem or pathway that their identifiers have in BiGG, VMH, KEGG or MetaCyc, so a group may be only a fragment of its pathway.

- NAD + L-Malate <-> NADH + Oxaloacetate + H+ in the cytosol. (S)-malate:NAD+ oxidoreductase (EC 1.1.1.299, 1.1.1.37), encoded by mdh [STM3359] and STM3081.
- H2O + Acetyl-CoA + Oxaloacetate -> CoA + H+ + Citrate in the cytosol. acetyl-CoA:oxaloacetate C-acetyltransferase (thioester-hydrolysing) (EC 2.3.3.1, 2.3.3.16, 2.3.3.3), encoded by gltA [STM0730].
- Citrate <-> H2O + cis-Aconitate in the cytosol. citrate hydro-lyase (cis-aconitate-forming) (EC 4.2.1.3, 4.2.1.4), encoded by acnB [STM0158] or acnA [STM1712].
- Isocitrate <-> H2O + cis-Aconitate in the cytosol. isocitrate hydro-lyase (cis-aconitate-forming) (EC 4.2.1.3), encoded by acnB [STM0158] or acnA [STM1712].
- ATP + CoA + Succinate <-> ADP + Phosphate + Succinyl-CoA in the cytosol. Succinate:CoA ligase (ADP-forming) (EC 6.2.1.5), encoded by sucC [STM0738] and sucD [STM0739].
- Succinyl-CoA + Dihydrolipoamide <-> CoA + S-Succinyldihydrolipoamide in the cytosol. succinyl-CoA:enzyme N6-(dihydrolipoyl)lysine S-succinyltransferase (EC 2.3.1.61), encoded by sucB [STM0737].
- Lipoamide + 3-Carboxy-1-hydroxypropyl-ThPP <-> TPP + S-Succinyldihydrolipoamide in the cytosol. 3-Carboxy-1-hydroxypropyl-ThPP:lipoamde (EC 1.2.4.2), encoded by sucA [STM0736].
- 2-Oxoglutarate + TPP + H+ -> CO2 + 3-Carboxy-1-hydroxypropyl-ThPP in the cytosol. 2-Oxoglutarate:Thiamin diphosphate 2-oxidoreductase(decarboxylating (EC 1.2.4.2), encoded by sucA [STM0736].
- L-Malate <-> H2O + Fumarate in the cytosol. (S)-malate hydro-lyase (fumarate-forming) (EC 4.2.1.2), encoded by fumA [STM1468] or fumB [STM4300] or fumC [STM1469].
- NADP + Isocitrate <-> NADPH + H+ + Oxalosuccinate in the cytosol. Isocitrate:NADP+ oxidoreductase (decarboxylating) (EC 1.1.1.42), encoded by icdA [STM1238].
- H+ + Oxalosuccinate -> CO2 + 2-Oxoglutarate in the cytosol. oxalosuccinate carboxy-lyase (2-oxoglutarate-forming) (EC 1.1.1.42, 4.1.1.-), encoded by icdA [STM1238].

Genes: icdA, sucA, sucB, mdh, STM3081, sucC, sucD, fumA, fumB, fumC, acnB, acnA, gltA